Cardiolipin Biosynthesis CL(14:0/a-15:0/i-15:0/16:0) (SMP0221732)

Organism: Homo sapiens
Category: Metabolite Pathway / Metabolic

Summary
Cardiolipin (CL) is an important component of the inner mitochondrial membrane where it constitutes about 20% of the total lipid composition. It is essential for the optimal function of numerous enzymes that are involved in mitochondrial energy metabolism (Wikipedia). Cardiolipin biosynthesis occurs mainly in the mitochondria, but there also exists an alternative synthesis route for CDP-diacylglycerol that takes place in the endoplasmic reticulum. This second route may supplement this pathway. All membrane-localized enzymes are coloured dark green in the image. First, dihydroxyacetone phosphate (or glycerone phosphate) from glycolysis is used by the cytosolic enzyme glycerol-3-phosphate dehydrogenase [NAD(+)] to synthesize sn-glycerol 3-phosphate. Second, the mitochondrial outer membrane enzyme glycerol-3-phosphate acyltransferase esterifies an acyl-group to the sn-1 position of sn-glycerol 3-phosphate to form 1-acyl-sn-glycerol 3-phosphate (lysophosphatidic acid or LPA). Third, the enzyme 1-acyl-sn-glycerol-3-phosphate acyltransferase converts LPA into phosphatidic acid (PA or 1,2-diacyl-sn-glycerol 3-phosphate) by esterifying an acyl-group to the sn-2 position of the glycerol backbone. PA is then transferred to the inner mitochondrial membrane to continue cardiolipin synthesis. Fourth, magnesium-dependent phosphatidate cytidylyltransferase catalyzes the conversion of PA into CDP-diacylglycerol. Fifth, CDP-diacylglycerol--glycerol-3-phosphate 3-phosphatidyltransferase synthesizes phosphatidylglycerophosphate (PGP). Sixth, phosphatidylglycerophosphatase and protein-tyrosine phosphatase dephosphorylates PGP to form phosphatidylglycerol (PG). Last, cardiolipin synthase catalyzes the synthesis of cardiolipin by transferring a phosphatidyl group from a second CDP-diacylglycerol to PG. It requires a divalent metal cation cofactor.

Proteins
Glycerol-3-phosphate dehydrogenase [NAD(+)], cytoplasmic (GPD1, P21695); 1-Acyl-sn-glycerol-3-phosphate acyltransferase epsilon (AGPAT5, Q9NUQ2); Phosphatidate cytidylyltransferase 2 (CDS2, O95674); CDP-diacylglycerol--glycerol-3-phosphate 3-phosphatidyltransferase, mitochondrial (PGS1, Q32NB8); Phosphatidylglycerophosphatase and protein-tyrosine phosphatase 1 (PTPMT1, Q8WUK0); Cardiolipin synthase (CRLS1, Q9UJA2); Glycerol-3-phosphate acyltransferase

Genes in the diagram
GPAM

Metabolites
CDP-DG(14:0/18:1(9Z)); Coenzyme A; Cytidine monophosphate; Cytidine triphosphate; Dihydroxyacetone phosphate; Glycerol 3-phosphate; Hydrogen Ion; LysoPA(14:0/0:0); NAD; NADH; Oleoyl-CoA; PA(14:0/18:1(9Z)); PG(16:0/16:0); PGP(14:0/18:1(9Z)); Phosphate; Pyrophosphate; Tetradecanoyl-CoA ; Water

Reactions among these elements
1. Dihydroxyacetone phosphate + NADH => Glycerol 3-phosphate + NAD; catalyst: Glycerol-3-phosphate dehydrogenase [NAD(+)], cytoplasmic (GPD1)
2. CDP-DG(14:0/18:1(9Z)) + Glycerol 3-phosphate => PGP(14:0/18:1(9Z)) + Cytidine monophosphate; catalyst: CDP-diacylglycerol--glycerol-3-phosphate 3-phosphatidyltransferase, mitochondrial
3. Tetradecanoyl-CoA  + Glycerol 3-phosphate => Coenzyme A + LysoPA(14:0/0:0); catalyst: Glycerol-3-phosphate acyltransferase (GPAM), glycerol-3-phosphate acyltransferase
4. LysoPA(14:0/0:0) + Oleoyl-CoA => Coenzyme A + PA(14:0/18:1(9Z)); catalyst: 1-Acyl-sn-glycerol-3-phosphate acyltransferase epsilon

References
PMID 16678169, PMID 21173190, PMID 22409430, PMID 16460752, PMID 24549054, PMID 7772607, PMID 14702039, PMID 17974005